Lysine biosynthesis in Bifidobacteriaceae bacterium GH005
Subsystem of 2026092.4 (emmamglass/bacterialvaginosis_interactions), a genome-scale metabolic model of Bifidobacteriaceae bacterium GH005. It holds 4 reactions and 7 genes.
The model file names no subsystems; reactions are grouped by the subsystem or pathway that their identifiers have in BiGG, VMH, KEGG or MetaCyc, so a group may be only a fragment of its pathway.
The model names genes by KEGG entries, such as blo:BL1356. These are probably homologs, not this organism's own genes.

reaction | equation | compartment | EC | gene rule | PMID
rxn02011_c: Udp-N-Acetylmuramoyl-L-Alanyl-D-Glutamate:(L)-Meso-2,6-Diaminoheptanedioate Gamma-Ligase (Adp-Forming) | meso-2,6-Diaminopimelate + UDP-N-acetylmuramoyl-L-alanyl-D-glutamate + ATP → UDP-N-acetylmuramoyl-L-alanyl-D-gamma-glutamyl-meso-2-6-diaminopimelate + ADP + Phosphate + H+ | cytosol | 6.3.2.13 | blo:BL1356 or mfi:DSM1535_2423 or sclf:BB341_21610 | -
rxn13914_c: UDP-N-acetylmuramoyl-L-alanyl-D-glutamyl-meso-2,6-diaminopimeloyl-D-alanyl-D-alanine synthetase | Ala-Ala + ATP + UDP-N-acetylmuramoyl-L-alanyl-D-gamma-glutamyl-meso-2-6-diaminopimelate ⇌ UDP-N-acetylmuramoyl-L-alanyl-D-glutamyl-6-carboxy-L-lysyl-D-alanyl- D-alanine + ADP + Phosphate + H+ | cytosol | 6.3.2.10, 6.3.2.15 | slac:SKTS_14590 or gva:HMPREF0424_1105 | -
rxn03086_c: Acetyl-L,L-diaminopimelate aminotransferase | N-acetyl-LL-2,6-diaminopimelate + 2-Oxoglutarate ⇌ L-2-Acetamido-6-oxopimelate + L-Glutamate | cytosol | 2.6.1.- | ppy:PPE_03297 | -
rxn01973_c: N-Succinyl-LL-2,6-diaminoheptanedioate amidohydrolase | N-Succinyl-L-2,6-diaminopimelate + H2O ⇌ LL-2,6-Diaminopimelate + Succinate | cytosol | 3.5.1.18 | sgo:SGO_0459 | -

Genes: blo:BL1356, mfi:DSM1535_2423, sclf:BB341_21610, slac:SKTS_14590, gva:HMPREF0424_1105, ppy:PPE_03297, sgo:SGO_0459